One subsystem of AGORA2 Escherichia coli 2872800, a genome-scale metabolic model of Escherichia coli 2872800, version 2.01: 13 reactions and 11 genes.

reaction | equation | compartment | EC | gene rule | PMID
ATP:Pantothenate 4-Phosphotransferase | ATP + pantetheine <-> ADP + H+ + Pantetheine 4-phosphate | cytosol | 2.7.1.33 | 1116034.3.4568_7.peg | -
Phosphopantetheine Adenylyltransferase (Ec 2.7.7.3) | ATP + H+ + Pantetheine 4-phosphate -> Dephospho-CoA + Diphosphate | cytosol | - | 1116034.3.4220_15.peg | -
Dephospho Coenzyme A Kinase | ATP + Dephospho-CoA -> ADP + CoA + H+ | cytosol | 2.7.1.24 | 1116034.3.270_12.peg | -
2 dehydropantoate formaldehyde lyase 3 methyl 2 oxobutanoate forming | 2-Dehydropantoate <-> 3-methyl-2-oxobutanoate + formaldehyde | cytosol | - | EC2872800_RS02065 | -
3-methyl-2-oxobutanoate hydroxymethyltransferase | 3-methyl-2-oxobutanoate + H2O + 5,10-Methylenetetrahydrofolate -> 2-Dehydropantoate + 5,6,7,8-Tetrahydrofolate | cytosol | 2.1.2.11 | 1116034.3.301.peg | -
2-dehydropantoate 2-reductase | 2-Dehydropantoate + H+ + NADPH -> NADP+ + (R)-Pantoate | cytosol | 1.1.1.169 | 1116034.3.603.peg | -
pantothenate synthase | beta-alanine + ATP + (R)-Pantoate -> AMP + H+ + (R)-Pantothenate + Diphosphate | cytosol | 6.3.2.1 | 1116034.3.300.peg | -
Pantothenate Kinase | ATP + (R)-Pantothenate -> D-4-Phosphopantothenate + ADP + H+ | cytosol | 2.7.1.33 | 1116034.3.4568_7.peg | -
Phosphopantothenate-Cysteine Ligase | D-4-Phosphopantothenate + ATP + L-cysteine -> N-((R)-4-Phosphopantothenoyl)-L-cysteine + AMP + H+ + Diphosphate | cytosol | 6.3.2.-, 6.3.2.5 | EC2872800_RS03840 | -
Phosphopantothenoylcysteine Decarboxylase | N-((R)-4-Phosphopantothenoyl)-L-cysteine + H+ -> CO2 + Pantetheine 4-phosphate | cytosol | 4.1.1.36 | 1116034.3.4225.peg | -
(R)-4-Phosphopantothenate:L-Cysteine Ligase Ec:6.3.2.5 | D-4-Phosphopantothenate + CTP + L-cysteine -> N-((R)-4-Phosphopantothenoyl)-L-cysteine + CMP + H+ + Diphosphate | cytosol | 6.3.2.5 | 1116034.3.4225.peg | -
acyl-carrier protein synthase | apoprotein + CoA -> acyl carrier protein + H+ + adenosine 3,5-bismonophosphate(4-) | cytosol | 2.7.8.7 | EC2872800_RS09485 | -
[acyl-carrier-protein] phosphodiesterase | acyl carrier protein + H2O -> apoprotein + H+ + Pantetheine 4-phosphate | cytosol | 3.1.4.14 | EC2872800_RS20670 | -

Genes: EC2872800_RS02065, EC2872800_RS09485, EC2872800_RS20670, 1116034.3.270_12.peg, 1116034.3.603.peg, 1116034.3.301.peg, 1116034.3.300.peg, 1116034.3.4568_7.peg, 1116034.3.4225.peg, EC2872800_RS03840, 1116034.3.4220_15.peg

Subsystem: CoA synthesis